AGORA2 Staphylococcus epidermidis NIHLM001: Inositol phosphate metabolism
Organism: Staphylococcus epidermidis NIHLM001
3 reactions and 4 genes.

1. ATP:1D-Myo-Inositol-1, 3, 4, 6-Tetrakisphosphate 5-Phosphotransferase (HMR_6568), EC 2.7.1.140
   ATP + myo-inositol 1,3,4,6-tetrakisphosphate(8-) -> ADP + H+ + myo-inositol 1,3,4,5,6-pentakisphosphate(10-)  (cytosol)
   Genes: WP_002467753.1 or HMPREF9975_RS03135

2. myo-Inositol-hexakisphosphate 6-phosphohydrolase (MINOHPPH)
   H2O + myo-inositol hexakisphosphate(12-) <-> myo-inositol 1,3,4,5,6-pentakisphosphate(10-) + phosphate  (cytosol)
   Genes: HMPREF9975_RS04280

3. ATP:1-phosphatidyl-1D-myo-inositol-4-phosphate 5-phosphotransferase (PMIPPT)
   ATP + 1-phosphatidyl-1D-myo-inositol 4-phosphate(3-) <-> ADP + H+ + phosphatidylinositol 4,5-bisphosphate  (cytosol)
   Genes: WP_002485736.1

Genes: WP_002467753.1, HMPREF9975_RS03135, HMPREF9975_RS04280, WP_002485736.1